AGORA2 Escherichia coli EC1865: Transport, periplasmatic (part 6 of 6)
Organism: Escherichia coli EC1865
1158 reactions.

- H+ [periplasm] + SCH 57871 Glucuronide [periplasm] => H+ [cytosol] + SCH 57871 Glucuronide [cytosol]. Glucuronate transport in via proton symport SCH 57871 Glucuronide, periplasmatic, no gene assigned.
- SCH 57871 [cytosol] => SCH 57871 [periplasm]. beta-glucuronidase reaction product export SCH 57871, periplasmatic, no gene assigned.
- SCH 57871 [extracellular space] <=> SCH 57871 [periplasm]. SCH 57871 diffusion extracellular to periplasm, no gene assigned.
- selenite [extracellular space] <=> selenite [periplasm]. selenite diffusion extracellular to periplasm, no gene assigned.
- selenate [extracellular space] <=> selenate [periplasm]. selenate diffusion extracellular to periplasm, no gene assigned.
- D-serine [extracellular space] <=> D-serine [periplasm]. D-serine diffusion extracellular to periplasm, no gene assigned.
- H+ [periplasm] + D-serine [periplasm] <=> H+ [cytosol] + D-serine [cytosol]. d_Serine transport via proton symport, periplasmatic, no gene assigned.
- L-serine [extracellular space] <=> L-serine [periplasm]. L-serine diffusion extracellular to periplasm, no gene assigned.
- H+ [periplasm] + L-serine [periplasm] => H+ [cytosol] + L-serine [cytosol]. Major Facilitator (Mfs) Tcdb:2.A.18.8.1, periplasmatic, no gene assigned.
- L-serine [periplasm] <=> L-serine [cytosol]. Major Facilitator (Mfs) Tcdb:2.A.1.44.1, periplasmatic, no gene assigned.
- Nw 1689 Acyl Glucuronide [extracellular space] <=> Nw 1689 Acyl Glucuronide [periplasm]. Nw 1689 Acyl Glucuronide diffusion extracellular to periplasm, no gene assigned.
- H+ [periplasm] + Nw 1689 Acyl Glucuronide [periplasm] => H+ [cytosol] + Nw 1689 Acyl Glucuronide [cytosol]. Glucuronate transport in via proton symport Nw 1689 Acyl Glucuronide, periplasmatic, no gene assigned.
- Nw 1689 (N-Dealkylated Safinamide) [cytosol] => Nw 1689 (N-Dealkylated Safinamide) [periplasm]. beta-glucuronidase reaction product export Nw 1689 (N-Dealkylated Safinamide), periplasmatic, no gene assigned.
- Nw 1689 (N-Dealkylated Safinamide) [extracellular space] <=> Nw 1689 (N-Dealkylated Safinamide) [periplasm]. Nw 1689 (N-Dealkylated Safinamide) diffusion extracellular to periplasm, no gene assigned.
- Sulfathiazole Glucuronide [extracellular space] <=> Sulfathiazole Glucuronide [periplasm]. Sulfathiazole Glucuronide diffusion extracellular to periplasm, no gene assigned.
- H+ [periplasm] + Sulfathiazole Glucuronide [periplasm] => H+ [cytosol] + Sulfathiazole Glucuronide [cytosol]. Glucuronate transport in via proton symport Sulfathiazole Glucuronide, periplasmatic, no gene assigned.
- Sulfathiazole [cytosol] => Sulfathiazole [periplasm]. beta-glucuronidase reaction product export Sulfathiazole, periplasmatic, no gene assigned.
- Sulfathiazole [extracellular space] <=> Sulfathiazole [periplasm]. Sulfathiazole diffusion extracellular to periplasm, no gene assigned.
- Siroheme [extracellular space] <=> Siroheme [periplasm]. Siroheme diffusion extracellular to periplasm, no gene assigned.
- ATP [cytosol] + H2O [cytosol] + Siroheme [periplasm] => ADP [cytosol] + H+ [cytosol] + phosphate [cytosol] + Siroheme [cytosol]. Siroheme transport via ABC system, periplasmatic, no gene assigned.
- simvastatin-acyl-glucuronide [extracellular space] <=> simvastatin-acyl-glucuronide [periplasm]. simvastatin-acyl-glucuronide diffusion extracellular to periplasm, no gene assigned.
- H+ [periplasm] + simvastatin-acyl-glucuronide [periplasm] => H+ [cytosol] + simvastatin-acyl-glucuronide [cytosol]. Glucuronate transport in via proton symport simvastatin-acyl-glucuronide, periplasmatic, no gene assigned.
- 2-Sulfamoylacetylphenol Glucuronide [extracellular space] <=> 2-Sulfamoylacetylphenol Glucuronide [periplasm]. 2-Sulfamoylacetylphenol Glucuronide diffusion extracellular to periplasm, no gene assigned.
- H+ [periplasm] + 2-Sulfamoylacetylphenol Glucuronide [periplasm] => H+ [cytosol] + 2-Sulfamoylacetylphenol Glucuronide [cytosol]. Glucuronate transport in via proton symport 2-Sulfamoylacetylphenol Glucuronide, periplasmatic, no gene assigned.
- 2-Sulfamoylacetylphenol [cytosol] => 2-Sulfamoylacetylphenol [periplasm]. beta-glucuronidase reaction product export 2-Sulfamoylacetylphenol, periplasmatic, no gene assigned.
- 2-Sulfamoylacetylphenol [extracellular space] <=> 2-Sulfamoylacetylphenol [periplasm]. 2-Sulfamoylacetylphenol diffusion extracellular to periplasm, no gene assigned.
- simvastatin dihydroxy acid form [cytosol] => simvastatin dihydroxy acid form [periplasm]. beta-glucuronidase reaction product export simvastatin dihydroxy acid form, periplasmatic, no gene assigned.
- simvastatin dihydroxy acid form [extracellular space] <=> simvastatin dihydroxy acid form [periplasm]. simvastatin dihydroxy acid form diffusion extracellular to periplasm, no gene assigned.
- SN38 glucuronide [extracellular space] <=> SN38 glucuronide [periplasm]. SN38 glucuronide diffusion extracellular to periplasm, no gene assigned.
- H+ [periplasm] + SN38 glucuronide [periplasm] => H+ [cytosol] + SN38 glucuronide [cytosol]. Glucuronate transport in via proton symport SN38 glucuronide, periplasmatic, no gene assigned.
- SN-38 [cytosol] => SN-38 [periplasm]. beta-glucuronidase reaction product export SN-38 (active metabolite of irinotecan), periplasmatic, no gene assigned.
- SN-38 [extracellular space] <=> SN-38 [periplasm]. SN-38 diffusion extracellular to periplasm, no gene assigned.
- sulfate [extracellular space] <=> sulfate [periplasm]. sulfate diffusion extracellular to periplasm, no gene assigned.
- H+ [periplasm] + sulfate [periplasm] <=> H+ [cytosol] + sulfate [cytosol]. sulfate transport in via proton symport, periplasmatic, no gene assigned.
- ATP [cytosol] + H2O [cytosol] + sulfate [periplasm] => ADP [cytosol] + H+ [cytosol] + phosphate [cytosol] + sulfate [cytosol]. sulfate transport via ABC system, periplasmatic (EC 3.6.3.25), no gene assigned.
- Spermidine [extracellular space] <=> Spermidine [periplasm]. Spermidine diffusion extracellular to periplasm, no gene assigned.
- ATP [cytosol] + H2O [cytosol] + Spermidine [periplasm] => ADP [cytosol] + H+ [cytosol] + phosphate [cytosol] + Spermidine [cytosol]. spermidine transport via ABC system, periplasmatic (EC 3.6.3.31), no gene assigned.
- Sulfinpyrazone Glucuronide [extracellular space] <=> Sulfinpyrazone Glucuronide [periplasm]. Sulfinpyrazone Glucuronide diffusion extracellular to periplasm, no gene assigned.
- H+ [periplasm] + Sulfinpyrazone Glucuronide [periplasm] => H+ [cytosol] + Sulfinpyrazone Glucuronide [cytosol]. Glucuronate transport in via proton symport Sulfinpyrazone Glucuronide, periplasmatic, no gene assigned.
- Sulfinpyrazone Sulfone Glucuronide [extracellular space] <=> Sulfinpyrazone Sulfone Glucuronide [periplasm]. Sulfinpyrazone Sulfone Glucuronide diffusion extracellular to periplasm, no gene assigned.
- H+ [periplasm] + Sulfinpyrazone Sulfone Glucuronide [periplasm] => H+ [cytosol] + Sulfinpyrazone Sulfone Glucuronide [cytosol]. Glucuronate transport in via proton symport Sulfinpyrazone Sulfone Glucuronide, periplasmatic, no gene assigned.
- Sulfinpyrazone Sulfone [cytosol] => Sulfinpyrazone Sulfone [periplasm]. beta-glucuronidase reaction product export Sulfinpyrazone Sulfone, periplasmatic, no gene assigned.
- Sulfinpyrazone Sulfone [extracellular space] <=> Sulfinpyrazone Sulfone [periplasm]. Sulfinpyrazone Sulfone diffusion extracellular to periplasm, no gene assigned.
- Sulfinpyrazone [cytosol] => Sulfinpyrazone [periplasm]. beta-glucuronidase reaction product export Sulfinpyrazone, periplasmatic, no gene assigned.
- Sulfinpyrazone [extracellular space] <=> Sulfinpyrazone [periplasm]. Sulfinpyrazone diffusion extracellular to periplasm, no gene assigned.
- Sitagliptin M3 (Ether Glucuronide Conjugate Of A Hydroxylated Derivative) [extracellular space] <=> Sitagliptin M3 (Ether Glucuronide Conjugate Of A Hydroxylated Derivative) [periplasm]. Sitagliptin M3 (Ether Glucuronide Conjugate Of A Hydroxylated Derivative) diffusion extracellular to periplasm, no gene assigned.
- H+ [periplasm] + Sitagliptin M3 (Ether Glucuronide Conjugate Of A Hydroxylated Derivative) [periplasm] => H+ [cytosol] + Sitagliptin M3 (Ether Glucuronide Conjugate Of A Hydroxylated Derivative) [cytosol]. Glucuronate transport in via proton symport Sitagliptin M3 (Ether Glucuronide Conjugate Of A Hydroxylated Derivative), periplasm... <Preview truncated at 128 characters>, no gene assigned.
- Sitagliptin M4 (N-Carbomyl Glucuronide Conjugate) [extracellular space] <=> Sitagliptin M4 (N-Carbomyl Glucuronide Conjugate) [periplasm]. Sitagliptin M4 (N-Carbomyl Glucuronide Conjugate) diffusion extracellular to periplasm, no gene assigned.
- H+ [periplasm] + Sitagliptin M4 (N-Carbomyl Glucuronide Conjugate) [periplasm] => H+ [cytosol] + Sitagliptin M4 (N-Carbomyl Glucuronide Conjugate) [cytosol]. Glucuronate transport in via proton symport Sitagliptin M4 (N-Carbomyl Glucuronide Conjugate), periplasmatic, no gene assigned.
- Sitagliptin [cytosol] => Sitagliptin [periplasm]. beta-glucuronidase reaction product export Sitagliptin, periplasmatic, no gene assigned.
- Sitagliptin [extracellular space] <=> Sitagliptin [periplasm]. Sitagliptin diffusion extracellular to periplasm, no gene assigned.
- Stachyose [extracellular space] <=> Stachyose [periplasm]. Stachyose diffusion extracellular to periplasm, no gene assigned.
- ATP [cytosol] + H2O [cytosol] + Stachyose [periplasm] => ADP [cytosol] + H+ [cytosol] + phosphate [cytosol] + Stachyose [cytosol]. stachyose transport via ABC system (import), periplasmatic, no gene assigned.
- Sucrose [extracellular space] <=> Sucrose [periplasm]. Sucrose diffusion extracellular to periplasm, no gene assigned.
- Phosphoenolpyruvate [cytosol] + Sucrose [periplasm] => Pyruvate [cytosol] + Sucrose 6-phosphate [cytosol]. sucrose transport via PEP:Pyr PTS, periplasmatic, no gene assigned.
- sulfoacetate [extracellular space] <=> sulfoacetate [periplasm]. sulfoacetate diffusion extracellular to periplasm, no gene assigned.
- ATP [cytosol] + H2O [cytosol] + sulfoacetate [periplasm] => ADP [cytosol] + H+ [cytosol] + phosphate [cytosol] + sulfoacetate [cytosol]. sulfoacetate transport via ABC system, periplasmatic, no gene assigned.
- S-4-Hydroxywarfarin Glucuronate [extracellular space] <=> S-4-Hydroxywarfarin Glucuronate [periplasm]. S-4-Hydroxywarfarin Glucuronate diffusion extracellular to periplasm, no gene assigned.
- S-4-Hydroxywarfarin Glucuronate [periplasm] + H+ [periplasm] => S-4-Hydroxywarfarin Glucuronate [cytosol] + H+ [cytosol]. Glucuronate transport in via proton symport S-4-Hydroxywarfarin Glucuronate, periplasmatic, no gene assigned.
- S-4-Hydroxywarfarin [cytosol] => S-4-Hydroxywarfarin [periplasm]. beta-glucuronidase reaction product export S-4-Hydroxywarfarin, periplasmatic, no gene assigned.
- S-4-Hydroxywarfarin [extracellular space] <=> S-4-Hydroxywarfarin [periplasm]. S-4-Hydroxywarfarin diffusion extracellular to periplasm, no gene assigned.
- S-6-Hydroxywarfarin Glucuronate [extracellular space] <=> S-6-Hydroxywarfarin Glucuronate [periplasm]. S-6-Hydroxywarfarin Glucuronate diffusion extracellular to periplasm, no gene assigned.
- S-6-Hydroxywarfarin Glucuronate [periplasm] + H+ [periplasm] => S-6-Hydroxywarfarin Glucuronate [cytosol] + H+ [cytosol]. Glucuronate transport in via proton symport S-6-Hydroxywarfarin Glucuronate, periplasmatic, no gene assigned.
- S-6-Hydroxywarfarin [cytosol] => S-6-Hydroxywarfarin [periplasm]. beta-glucuronidase reaction product export S-6-Hydroxywarfarin, periplasmatic, no gene assigned.
- S-6-Hydroxywarfarin [extracellular space] <=> S-6-Hydroxywarfarin [periplasm]. S-6-Hydroxywarfarin diffusion extracellular to periplasm, no gene assigned.
- D-Tagaturonate [extracellular space] <=> D-Tagaturonate [periplasm]. D-Tagaturonate diffusion extracellular to periplasm, no gene assigned.
- ATP [cytosol] + H2O [cytosol] + D-Tagaturonate [periplasm] => ADP [cytosol] + H+ [cytosol] + phosphate [cytosol] + D-Tagaturonate [cytosol]. D-Tagaturonate transport via ABC system, periplasmatic, no gene assigned.
- N-(2-Methyl-3-Chlorophenyl)-Anthranilic Acid [extracellular space] <=> N-(2-Methyl-3-Chlorophenyl)-Anthranilic Acid [periplasm]. N-(2-Methyl-3-Chlorophenyl)-Anthranilic Acid diffusion extracellular to periplasm, no gene assigned.
- H+ [periplasm] + N-(2-Methyl-3-Chlorophenyl)-Anthranilic Acid [periplasm] => H+ [cytosol] + N-(2-Methyl-3-Chlorophenyl)-Anthranilic Acid [cytosol]. Glucuronate transport in via proton symport N-(2-Methyl-3-Chlorophenyl)-Anthranilic Acid, periplasmatic, no gene assigned.
- Taurine [extracellular space] <=> Taurine [periplasm]. Taurine diffusion extracellular to periplasm, no gene assigned.
- ATP [cytosol] + H2O [cytosol] + Taurine [periplasm] => ADP [cytosol] + H+ [cytosol] + phosphate [cytosol] + Taurine [cytosol]. taurine transport via ABC system, periplasmatic (EC 3.6.3.36), no gene assigned.
- taurocholate [extracellular space] <=> taurocholate [periplasm]. Taurocholate diffusion extracellular to periplasm, no gene assigned.
- taurochenodeoxycholate [extracellular space] <=> taurochenodeoxycholate [periplasm]. taurochenodeoxycholate diffusion extracellular to periplasm, no gene assigned.
- Taurodeoxycholic acid [extracellular space] <=> Taurodeoxycholic acid [periplasm]. Taurodeoxycholic acid diffusion extracellular to periplasm, no gene assigned.
- Troglitazone Glucuronide [extracellular space] <=> Troglitazone Glucuronide [periplasm]. Troglitazone Glucuronide diffusion extracellular to periplasm, no gene assigned.
- H+ [periplasm] + Troglitazone Glucuronide [periplasm] => H+ [cytosol] + Troglitazone Glucuronide [cytosol]. Glucuronate transport in via proton symport Troglitazone Glucuronide, periplasmatic, no gene assigned.
- Troglitazone [cytosol] => Troglitazone [periplasm]. beta-glucuronidase reaction product export Troglitazone, periplasmatic, no gene assigned.
- Troglitazone [extracellular space] <=> Troglitazone [periplasm]. Troglitazone diffusion extracellular to periplasm, no gene assigned.
- 5,6,7,8-Tetrahydrofolate [cytosol] => 5,6,7,8-Tetrahydrofolate [periplasm]. Tetrahydrofolate secretion, periplasmatic, no gene assigned.
- 5,6,7,8-Tetrahydrofolate [extracellular space] <=> 5,6,7,8-Tetrahydrofolate [periplasm]. 5,6,7,8-Tetrahydrofolate diffusion extracellular to periplasm, no gene assigned.
- Thiamin [extracellular space] <=> Thiamin [periplasm]. Thiamin diffusion extracellular to periplasm, no gene assigned.
- ATP [cytosol] + H2O [cytosol] + Thiamin [periplasm] => ADP [cytosol] + H+ [cytosol] + phosphate [cytosol] + Thiamin [cytosol]. thiamine transport via ABC system, periplasmatic, no gene assigned.
- Thiamin [cytosol] => Thiamin [periplasm]. Thiamine export via diffusion, periplasmatic, no gene assigned.
- L-threonine [extracellular space] <=> L-threonine [periplasm]. L-threonine diffusion extracellular to periplasm, no gene assigned.
- H+ [periplasm] + L-threonine [periplasm] <=> H+ [cytosol] + L-threonine [cytosol]. L-threonine reversible transport via proton symport, periplasmatic, no gene assigned.
- thiomethyl-sulphoxide-conjugate-acetaminophen [cytosol] => thiomethyl-sulphoxide-conjugate-acetaminophen [periplasm]. beta-glucuronidase reaction product export thiomethyl-sulphoxide-conjugate-acetaminophen, periplasmatic, no gene assigned.
- thiomethyl-sulphoxide-conjugate-acetaminophen [extracellular space] <=> thiomethyl-sulphoxide-conjugate-acetaminophen [periplasm]. thiomethyl-sulphoxide-conjugate-acetaminophen diffusion extracellular to periplasm, no gene assigned.
- Thymidine [extracellular space] <=> Thymidine [periplasm]. Thymidine diffusion extracellular to periplasm, no gene assigned.
- H+ [periplasm] + Thymidine [periplasm] <=> H+ [cytosol] + Thymidine [cytosol]. Thymidine Transport in via Proton Symport Reversible, periplasmatic, no gene assigned.
- Sodium [periplasm] + Thymidine [periplasm] => Sodium [cytosol] + Thymidine [cytosol]. Thymidine Transport in via Sodium Symport, periplasmatic, no gene assigned.
- Tolfenamic Acid 1A [cytosol] => Tolfenamic Acid 1A [periplasm]. beta-glucuronidase reaction product export Tolfenamic Acid 1A, periplasmatic, no gene assigned.
- Tolfenamic Acid 1A [extracellular space] <=> Tolfenamic Acid 1A [periplasm]. Tolfenamic Acid 1A diffusion extracellular to periplasm, no gene assigned.
- Tolfenamic Acid 1B [cytosol] => Tolfenamic Acid 1B [periplasm]. beta-glucuronidase reaction product export Tolfenamic Acid 1B, periplasmatic, no gene assigned.
- Tolfenamic Acid 1B [extracellular space] <=> Tolfenamic Acid 1B [periplasm]. Tolfenamic Acid 1B diffusion extracellular to periplasm, no gene assigned.
- Tolfenamic Acid 1X [cytosol] => Tolfenamic Acid 1X [periplasm]. beta-glucuronidase reaction product export Tolfenamic Acid 1X, periplasmatic, no gene assigned.
- Tolfenamic Acid 1X [extracellular space] <=> Tolfenamic Acid 1X [periplasm]. Tolfenamic Acid 1X diffusion extracellular to periplasm, no gene assigned.
- Tolfenamic Acid 2A [cytosol] => Tolfenamic Acid 2A [periplasm]. beta-glucuronidase reaction product export Tolfenamic Acid 2A, periplasmatic, no gene assigned.
- Tolfenamic Acid 2A [extracellular space] <=> Tolfenamic Acid 2A [periplasm]. Tolfenamic Acid 2A diffusion extracellular to periplasm, no gene assigned.
- Tolfenamic Acid 2 [cytosol] => Tolfenamic Acid 2 [periplasm]. beta-glucuronidase reaction product export Tolfenamic Acid 2, periplasmatic, no gene assigned.
- Tolfenamic Acid 2 [extracellular space] <=> Tolfenamic Acid 2 [periplasm]. Tolfenamic Acid 2 diffusion extracellular to periplasm, no gene assigned.
- Tolfenamic Acid 3 [cytosol] => Tolfenamic Acid 3 [periplasm]. beta-glucuronidase reaction product export Tolfenamic Acid 3, periplasmatic, no gene assigned.
- Tolfenamic Acid 3 [extracellular space] <=> Tolfenamic Acid 3 [periplasm]. Tolfenamic Acid 3 diffusion extracellular to periplasm, no gene assigned.
- Tolfenamic Acid 4 [cytosol] => Tolfenamic Acid 4 [periplasm]. beta-glucuronidase reaction product export Tolfenamic Acid 4, periplasmatic, no gene assigned.
- Tolfenamic Acid 4 [extracellular space] <=> Tolfenamic Acid 4 [periplasm]. Tolfenamic Acid 4 diffusion extracellular to periplasm, no gene assigned.
- N-(2-Hydroxymethyl-3-Chlorophenyl)-Anthranilic Acid [extracellular space] <=> N-(2-Hydroxymethyl-3-Chlorophenyl)-Anthranilic Acid [periplasm]. N-(2-Hydroxymethyl-3-Chlorophenyl)-Anthranilic Acid  diffusion extracellular to periplasm, no gene assigned.
- H+ [periplasm] + N-(2-Hydroxymethyl-3-Chlorophenyl)-Anthranilic Acid [periplasm] => H+ [cytosol] + N-(2-Hydroxymethyl-3-Chlorophenyl)-Anthranilic Acid [cytosol]. Glucuronate transport in via proton symport N-(2-Hydroxymethyl-3-Chlorophenyl)-Anthranilic Acid, periplasmatic, no gene assigned.
- N-(2-Hydroxymethyl-3-Chloro-4-Hydroxyphenyl)-Anthranilic Acid [extracellular space] <=> N-(2-Hydroxymethyl-3-Chloro-4-Hydroxyphenyl)-Anthranilic Acid [periplasm]. N-(2-Hydroxymethyl-3-Chloro-4-Hydroxyphenyl)-Anthranilic Acid  diffusion extracellular to periplasm, no gene assigned.
- H+ [periplasm] + N-(2-Hydroxymethyl-3-Chloro-4-Hydroxyphenyl)-Anthranilic Acid [periplasm] => H+ [cytosol] + N-(2-Hydroxymethyl-3-Chloro-4-Hydroxyphenyl)-Anthranilic Acid [cytosol]. Glucuronate transport in via proton symport N-(2-Hydroxymethyl-3-Chloro-4-Hydroxyphenyl)-Anthranilic Acid, periplasmatic, no gene assigned.
- N-(2-Formyl-3-Chlorophenyl) Anthranilic Acid [extracellular space] <=> N-(2-Formyl-3-Chlorophenyl) Anthranilic Acid [periplasm]. N-(2-Formyl-3-Chlorophenyl) Anthranilic Acid  diffusion extracellular to periplasm, no gene assigned.
- H+ [periplasm] + N-(2-Formyl-3-Chlorophenyl) Anthranilic Acid [periplasm] => H+ [cytosol] + N-(2-Formyl-3-Chlorophenyl) Anthranilic Acid [cytosol]. Glucuronate transport in via proton symport N-(2-Formyl-3-Chlorophenyl) Anthranilic Acid, periplasmatic, no gene assigned.
- Tolfenamic Acid M4A [extracellular space] <=> Tolfenamic Acid M4A [periplasm]. Tolfenamic Acid M4A diffusion extracellular to periplasm, no gene assigned.
- H+ [periplasm] + Tolfenamic Acid M4A [periplasm] => H+ [cytosol] + Tolfenamic Acid M4A [cytosol]. Glucuronate transport in via proton symport Tolfenamic Acid M4A, periplasmatic, no gene assigned.
- N-(2-Methyl-3- Chloro-4-Hydroxyphenyl)-Anthranilic Acid [extracellular space] <=> N-(2-Methyl-3- Chloro-4-Hydroxyphenyl)-Anthranilic Acid [periplasm]. N-(2-Methyl-3- Chloro-4-Hydroxyphenyl)-Anthranilic Acid  diffusion extracellular to periplasm, no gene assigned.
- H+ [periplasm] + N-(2-Methyl-3- Chloro-4-Hydroxyphenyl)-Anthranilic Acid [periplasm] => H+ [cytosol] + N-(2-Methyl-3- Chloro-4-Hydroxyphenyl)-Anthranilic Acid [cytosol]. Glucuronate transport in via proton symport N-(2-Methyl-3- Chloro-4-Hydroxyphenyl)-Anthranilic Acid, periplasmatic, no gene assigned.
- Tolfenamic Acid M5A [extracellular space] <=> Tolfenamic Acid M5A [periplasm]. Tolfenamic Acid M5A diffusion extracellular to periplasm, no gene assigned.
- H+ [periplasm] + Tolfenamic Acid M5A [periplasm] => H+ [cytosol] + Tolfenamic Acid M5A [cytosol]. Glucuronate transport in via proton symport Tolfenamic Acid M5A, periplasmatic, no gene assigned.
- Tolfenamic Acid M5B [extracellular space] <=> Tolfenamic Acid M5B [periplasm]. Tolfenamic Acid M5B diffusion extracellular to periplasm, no gene assigned.
- H+ [periplasm] + Tolfenamic Acid M5B [periplasm] => H+ [cytosol] + Tolfenamic Acid M5B [cytosol]. Glucuronate transport in via proton symport Tolfenamic Acid M5B, periplasmatic, no gene assigned.
- N-(2-Methyl-3-Chloro-5-Hydroxyphenyl)-Anthranilic Acid [extracellular space] <=> N-(2-Methyl-3-Chloro-5-Hydroxyphenyl)-Anthranilic Acid [periplasm]. N-(2-Methyl-3-Chloro-5-Hydroxyphenyl)-Anthranilic Acid  diffusion extracellular to periplasm, no gene assigned.
- H+ [periplasm] + N-(2-Methyl-3-Chloro-5-Hydroxyphenyl)-Anthranilic Acid [periplasm] => H+ [cytosol] + N-(2-Methyl-3-Chloro-5-Hydroxyphenyl)-Anthranilic Acid [cytosol]. Glucuronate transport in via proton symport N-(2-Methyl-3-Chloro-5-Hydroxyphenyl)-Anthranilic Acid, periplasmatic, no gene assigned.
- N-(2-Methyl-3-Chloro-5-Hydroxyphenyl)-Anthranilic Acid [cytosol] => N-(2-Methyl-3-Chloro-5-Hydroxyphenyl)-Anthranilic Acid [periplasm]. beta-glucuronidase reaction product export N-(2-Methyl-3-Chloro-5-Hydroxyphenyl)-Anthranilic Acid, periplasmatic, no gene assigned.
- N-(2-Carboxy-3-Chlorophenyl)-Anthranilic Acid [extracellular space] <=> N-(2-Carboxy-3-Chlorophenyl)-Anthranilic Acid [periplasm]. N-(2-Carboxy-3-Chlorophenyl)-Anthranilic Acid  diffusion extracellular to periplasm, no gene assigned.
- H+ [periplasm] + N-(2-Carboxy-3-Chlorophenyl)-Anthranilic Acid [periplasm] => H+ [cytosol] + N-(2-Carboxy-3-Chlorophenyl)-Anthranilic Acid [cytosol]. Glucuronate transport in via proton symport N-(2-Carboxy-3-Chlorophenyl)-Anthranilic Acid, periplasmatic, no gene assigned.
- N-(2-Methyl-3-Chloro-4-Metoxyphenyl)-Anthranilic Acid [extracellular space] <=> N-(2-Methyl-3-Chloro-4-Metoxyphenyl)-Anthranilic Acid [periplasm]. N-(2-Methyl-3-Chloro-4-Metoxyphenyl)-Anthranilic Acid  diffusion extracellular to periplasm, no gene assigned.
- H+ [periplasm] + N-(2-Methyl-3-Chloro-4-Metoxyphenyl)-Anthranilic Acid [periplasm] => H+ [cytosol] + N-(2-Methyl-3-Chloro-4-Metoxyphenyl)-Anthranilic Acid [cytosol]. Glucuronate transport in via proton symport N-(2-Methyl-3-Chloro-4-Metoxyphenyl)-Anthranilic Acid, periplasmatic, no gene assigned.
- Tolfenamic Acid [cytosol] => Tolfenamic Acid [periplasm]. beta-glucuronidase reaction product export Tolfenamic Acid, periplasmatic, no gene assigned.
- Tolfenamic Acid [extracellular space] <=> Tolfenamic Acid [periplasm]. Tolfenamic Acid diffusion extracellular to periplasm, no gene assigned.
- Telmisartan Glucuronide [extracellular space] <=> Telmisartan Glucuronide [periplasm]. Telmisartan Glucuronide diffusion extracellular to periplasm, no gene assigned.
- H+ [periplasm] + Telmisartan Glucuronide [periplasm] => H+ [cytosol] + Telmisartan Glucuronide [cytosol]. Glucuronate transport in via proton symport Telmisartan Glucuronide, periplasmatic, no gene assigned.
- Telmisartan [cytosol] => Telmisartan [periplasm]. beta-glucuronidase reaction product export Telmisartan, periplasmatic, no gene assigned.
- Telmisartan [extracellular space] <=> Telmisartan [periplasm]. Telmisartan diffusion extracellular to periplasm, no gene assigned.
- thiomethyl-conjugate-acetaminophen [cytosol] => thiomethyl-conjugate-acetaminophen [periplasm]. beta-glucuronidase reaction product export thiomethyl-conjugate-acetaminophen, periplasmatic, no gene assigned.
- thiomethyl-conjugate-acetaminophen [extracellular space] <=> thiomethyl-conjugate-acetaminophen [periplasm]. thiomethyl-conjugate-acetaminophen diffusion extracellular to periplasm, no gene assigned.
- Trimethylamine N-oxide [extracellular space] <=> Trimethylamine N-oxide [periplasm]. Trimethylamine N-oxide diffusion extracellular to periplasm, no gene assigned.
- trimethylamine [extracellular space] <=> trimethylamine [periplasm]. trimethylamine diffusion extracellular to periplasm, no gene assigned.
- Tolcapone N-Acetyl Amino Glucuronide [extracellular space] <=> Tolcapone N-Acetyl Amino Glucuronide [periplasm]. Tolcapone N-Acetyl Amino Glucuronide diffusion extracellular to periplasm, no gene assigned.
- H+ [periplasm] + Tolcapone N-Acetyl Amino Glucuronide [periplasm] => H+ [cytosol] + Tolcapone N-Acetyl Amino Glucuronide [cytosol]. Glucuronate transport in via proton symport Tolcapone N-Acetyl Amino Glucuronide, periplasmatic, no gene assigned.
- Tolcapone N-Acetyl Amino Metabolite [cytosol] => Tolcapone N-Acetyl Amino Metabolite [periplasm]. beta-glucuronidase reaction product export Tolcapone N-Acetyl Amino Metabolite, periplasmatic, no gene assigned.
- Tolcapone N-Acetyl Amino Metabolite [extracellular space] <=> Tolcapone N-Acetyl Amino Metabolite [periplasm]. Tolcapone N-Acetyl Amino Metabolite diffusion extracellular to periplasm, no gene assigned.
- Tolcapone Amine Glucuronide [extracellular space] <=> Tolcapone Amine Glucuronide [periplasm]. Tolcapone Amine Glucuronide diffusion extracellular to periplasm, no gene assigned.
- H+ [periplasm] + Tolcapone Amine Glucuronide [periplasm] => H+ [cytosol] + Tolcapone Amine Glucuronide [cytosol]. Glucuronate transport in via proton symport Tolcapone Amine Glucuronide, periplasmatic, no gene assigned.
- Tolcapone Amine Derivative [cytosol] => Tolcapone Amine Derivative [periplasm]. beta-glucuronidase reaction product export Tolcapone Amine Derivative, periplasmatic, no gene assigned.
- Tolcapone Amine Derivative [extracellular space] <=> Tolcapone Amine Derivative [periplasm]. Tolcapone Amine Derivative diffusion extracellular to periplasm, no gene assigned.
- Tolcapone 3-Beta-D-Glucuronide [extracellular space] <=> Tolcapone 3-Beta-D-Glucuronide [periplasm]. Tolcapone 3-Beta-D-Glucuronide diffusion extracellular to periplasm, no gene assigned.
- H+ [periplasm] + Tolcapone 3-Beta-D-Glucuronide [periplasm] => H+ [cytosol] + Tolcapone 3-Beta-D-Glucuronide [cytosol]. Glucuronate transport in via proton symport Tolcapone 3-Beta-D-Glucuronide, periplasmatic, no gene assigned.
- Tolcapone [cytosol] => Tolcapone [periplasm]. beta-glucuronidase reaction product export Tolcapone?Ñ?è, periplasmatic, no gene assigned.
- Tolcapone [extracellular space] <=> Tolcapone [periplasm]. Tolcapone?Ñ?è diffusion extracellular to periplasm, no gene assigned.
- Tempol Hydroxylamine [cytosol] => Tempol Hydroxylamine [periplasm]. beta-glucuronidase reaction product export Tempol Hydroxylamine, periplasmatic, no gene assigned.
- Tempol Hydroxylamine [extracellular space] <=> Tempol Hydroxylamine [periplasm]. Tempol Hydroxylamine diffusion extracellular to periplasm, no gene assigned.
- Tempol 1-O-Glucuronide And 4-O-Glucoside [extracellular space] <=> Tempol 1-O-Glucuronide And 4-O-Glucoside [periplasm]. Tempol 1-O-Glucuronide And 4-O-Glucoside diffusion extracellular to periplasm, no gene assigned.
- H+ [periplasm] + Tempol 1-O-Glucuronide And 4-O-Glucoside [periplasm] => H+ [cytosol] + Tempol 1-O-Glucuronide And 4-O-Glucoside [cytosol]. Glucuronate transport in via proton symport Tempol 1-O-Glucuronide And 4-O-Glucoside, periplasmatic, no gene assigned.
- Tempol 4-O-Glucuronide [extracellular space] <=> Tempol 4-O-Glucuronide [periplasm]. Tempol 4-O-Glucuronide diffusion extracellular to periplasm, no gene assigned.
- H+ [periplasm] + Tempol 4-O-Glucuronide [periplasm] => H+ [cytosol] + Tempol 4-O-Glucuronide [cytosol]. Glucuronate transport in via proton symport Tempol 4-O-Glucuronide, periplasmatic, no gene assigned.
- Tempol 4-O-Glucoside [cytosol] => Tempol 4-O-Glucoside [periplasm]. beta-glucuronidase reaction product export Tempol 4-O-Glucoside, periplasmatic, no gene assigned.
- Tempol 4-O-Glucoside [extracellular space] <=> Tempol 4-O-Glucoside [periplasm]. Tempol 4-O-Glucoside diffusion extracellular to periplasm, no gene assigned.
- Trehalose [extracellular space] <=> Trehalose [periplasm]. Trehalose diffusion extracellular to periplasm, no gene assigned.
- Phosphoenolpyruvate [cytosol] + Trehalose [periplasm] => Pyruvate [cytosol] + alpha,alpha-Trehalose 6-phosphate [cytosol]. trehalose transport via PEP:Pyr PTS, periplasmatic (EC 2.7.1.69), no gene assigned.
- L-tryptophan [extracellular space] <=> L-tryptophan [periplasm]. L-tryptophan diffusion extracellular to periplasm, no gene assigned.
- H+ [periplasm] + L-tryptophan [periplasm] <=> H+ [cytosol] + L-tryptophan [cytosol]. L-tryptophan reversible transport via proton symport, periplasmatic, no gene assigned.
- thiomethyl-sulphoxide-acetaminophen-glucuronide [extracellular space] <=> thiomethyl-sulphoxide-acetaminophen-glucuronide [periplasm]. thiomethyl-sulphoxide-acetaminophen-glucuronide diffusion extracellular to periplasm, no gene assigned.
- H+ [periplasm] + thiomethyl-sulphoxide-acetaminophen-glucuronide [periplasm] => H+ [cytosol] + thiomethyl-sulphoxide-acetaminophen-glucuronide [cytosol]. Glucuronate transport in via proton symport thiomethyl-sulphoxide-acetaminophen-glucuronide, periplasmatic, no gene assigned.
- thiosulfate(2-) [extracellular space] <=> thiosulfate(2-) [periplasm]. thiosulfate(2-) diffusion extracellular to periplasm, no gene assigned.
- ATP [cytosol] + H2O [cytosol] + thiosulfate(2-) [periplasm] => ADP [cytosol] + H+ [cytosol] + phosphate [cytosol] + thiosulfate(2-) [cytosol]. thiosulfate transport via ABC system, periplasmatic (EC 3.6.3.25), no gene assigned.
- tetradecanoate (n-C14:0) [extracellular space] <=> tetradecanoate (n-C14:0) [periplasm]. tetradecanoate (n-C14:0) diffusion extracellular to periplasm, no gene assigned.
- H+ [periplasm] + tetradecanoate (n-C14:0) [periplasm] => H+ [cytosol] + tetradecanoate (n-C14:0) [cytosol]. Tetradecanoate transport via proton symport, periplasmatic, no gene assigned.
- L-tyrosine [extracellular space] <=> L-tyrosine [periplasm]. L-tyrosine diffusion extracellular to periplasm, no gene assigned.
- H+ [periplasm] + L-tyrosine [periplasm] <=> H+ [cytosol] + L-tyrosine [cytosol]. L-tyrosine reversible transport via proton symport, periplasmatic, no gene assigned.
- uracil [extracellular space] <=> uracil [periplasm]. uracil diffusion extracellular to periplasm, no gene assigned.
- H+ [periplasm] + uracil [periplasm] => H+ [cytosol] + uracil [cytosol]. uracil transport in via proton symport, periplasmatic, no gene assigned.
- Uridine [extracellular space] <=> Uridine [periplasm]. Uridine diffusion extracellular to periplasm, no gene assigned.
- H+ [periplasm] + Uridine [periplasm] <=> H+ [cytosol] + Uridine [cytosol]. Uridine Transport in via Proton Symport Reversible, periplasmatic, no gene assigned.
- Sodium [periplasm] + Uridine [periplasm] => Sodium [cytosol] + Uridine [cytosol]. Uridine Transport in via Sodium Symport, periplasmatic, no gene assigned.
- L-valine [extracellular space] <=> L-valine [periplasm]. L-valine diffusion extracellular to periplasm, no gene assigned.
- ATP [cytosol] + H2O [cytosol] + L-valine [periplasm] => ADP [cytosol] + H+ [cytosol] + phosphate [cytosol] + L-valine [cytosol]. L-valine transport via ABC system, periplasmatic, no gene assigned.
- H+ [periplasm] + L-valine [periplasm] <=> H+ [cytosol] + L-valine [cytosol]. L-valine reversible transport via proton symport, periplasmatic, no gene assigned.
- Xanthine [extracellular space] <=> Xanthine [periplasm]. Xanthine diffusion extracellular to periplasm, no gene assigned.
- H+ [periplasm] + Xanthine [periplasm] => H+ [cytosol] + Xanthine [cytosol]. xanthine transport in via proton symport, periplasmatic, no gene assigned.
- xanthosine [extracellular space] <=> xanthosine [periplasm]. xanthosine diffusion extracellular to periplasm, no gene assigned.
- H+ [periplasm] + xanthosine [periplasm] <=> H+ [cytosol] + xanthosine [cytosol]. Xanthosine transport via proton symport (periplasm), periplasmatic, no gene assigned.
- aldehydo-D-xylose [extracellular space] <=> aldehydo-D-xylose [periplasm]. aldehydo-D-xylose diffusion extracellular to periplasm, no gene assigned.
- ATP [cytosol] + H2O [cytosol] + aldehydo-D-xylose [periplasm] => ADP [cytosol] + H+ [cytosol] + phosphate [cytosol] + aldehydo-D-xylose [cytosol]. D-xylose transport via ABC system, periplasmatic, no gene assigned.
- aldehydo-D-xylose [periplasm] <=> aldehydo-D-xylose [cytosol]. D-Xylose Reversible Transport, periplasmatic, no gene assigned.
- Zinc [extracellular space] <=> Zinc [periplasm]. Zinc diffusion extracellular to periplasm, no gene assigned.
- ATP [cytosol] + H2O [cytosol] + Zinc [periplasm] => ADP [cytosol] + H+ [cytosol] + phosphate [cytosol] + Zinc [cytosol]. zinc transport via ABC system, periplasmatic (EC 3.6.3.5), no gene assigned.